KBase model GCF_000332735.1: Thiamine metabolism
Organism: Staphylococcus warneri SG1
8 reactions and 7 genes.
The model file names no subsystems; reactions are grouped by the subsystem or pathway that their identifiers have in BiGG, VMH, KEGG or MetaCyc, so a group may be only a fragment of its pathway.

reaction | equation | compartment | EC | gene rule | PMID
rxn07295_c0: glycine oxidase | Glycine => 3 H+ + Iminoglycine | cytosol | 1.4.3.19 | A284_RS14355 | -
rxn00440_c0: ATP:thiamine diphosphotransferase | ATP + Thiamin <=> AMP + TPP + H+ | cytosol | 2.7.6.2 | A284_RS20030 | -
rxn01537_c0: Thiamin hydrolase | H2O + Thiamin <=> H+ + Toxopyrimidine + 4-Methyl-5--2-hydroxyethyl-thiazole | cytosol | 3.5.99.2 | A284_RS16380 | -
rxn02484_c0: ATP:4-amino-5-hydroxymethyl-2-methylpyrimidine 5-phosphotransferase | ATP + Toxopyrimidine <=> ADP + H+ + 4-Amino-5-phosphomethyl-2-methylpyrimidine | cytosol | 2.7.1.49 | A284_RS16385 | -
rxn03108_c0: ATP:4-amino-2-methyl-5-phosphomethylpyrimidine phosphotransferase | ATP + H+ + 4-Amino-5-phosphomethyl-2-methylpyrimidine <=> ADP + 4-Amino-2-methyl-5-diphosphomethylpyrimidine | cytosol | 2.7.4.7 | A284_RS16385 | -
rxn02305_c0: 2-methyl-4-amino-5-hydroxymethylpyrimidine-diphosphate:4-methyl-5-(2-phosphoethyl)-thiazole 2-methyl-4-aminopyridine-5-methenyltransferase | 4-Methyl-5--2-phosphoethyl-thiazole + 4-Amino-2-methyl-5-diphosphomethylpyrimidine <=> PPi + Thiamine phosphate | cytosol | 2.5.1.3 | A284_RS14360 and A284_RS16395 | -
rxn03075_c0: ATP:4-methyl-5-(2-hydroxyethyl)-thiazole 2-phosphotransferase | ATP + 4-Methyl-5--2-hydroxyethyl-thiazole <=> ADP + H+ + 4-Methyl-5--2-phosphoethyl-thiazole | cytosol | 2.7.1.50 | A284_RS16390 | -
rxn03909_c0: 1-Deoxy-D-xylulose-5-phosphate pyruvate-lyase (carboxylating) | Pyruvate + H+ + Glyceraldehyde3-phosphate => CO2 + 1-deoxy-D-xylulose5-phosphate | cytosol | 2.2.1.7 | - | -

Genes: A284_RS14360, A284_RS16395, A284_RS16385, A284_RS14355, A284_RS20030, A284_RS16380, A284_RS16390